# Metabolic pathways - Burkholderia ambifaria AMMD (part 9 of 11)
KEGG pathway bam01100
Organism: Burkholderia ambifaria AMMD (Prokaryotes > Bacteria > Betaproteobacteria > Burkholderia)
Projected from a reference pathway through KEGG orthologs, so not all of it need apply to this organism.

Further reactions
- L-Proline <=> 1-Pyrroline-2-carboxylate. L-Proline + NAD+ <=> 1-Pyrroline-2-carboxylate + NADH + H+ (R01246, EC 1.5.1.1). Catalysed by 1-piperideine-2-carboxylate/1-pyrroline-2-carboxylate reductase [NAD(P)H]: Bamb_3766.
- L-Proline <=> 1-Pyrroline-2-carboxylate. L-Proline + NADP+ <=> 1-Pyrroline-2-carboxylate + NADPH + H+ (R01249, EC 1.5.1.1). Catalysed by 1-piperideine-2-carboxylate/1-pyrroline-2-carboxylate reductase [NAD(P)H]: Bamb_3766.
- Hydroxyproline <=> L-1-Pyrroline-3-hydroxy-5-carboxylate. Hydroxyproline + NAD+ <=> L-1-Pyrroline-3-hydroxy-5-carboxylate + NADH + H+ (R03291, EC 1.5.1.2). Catalysed by pyrroline-5-carboxylate reductase: Bamb_0620.
- Hydroxyproline <=> L-1-Pyrroline-3-hydroxy-5-carboxylate. Hydroxyproline + NADP+ <=> L-1-Pyrroline-3-hydroxy-5-carboxylate + NADPH + H+ (R03293, EC 1.5.1.2). Catalysed by pyrroline-5-carboxylate reductase: Bamb_0620.
- L-Proline <=> D-Proline (R01255, EC 5.1.1.4). Catalysed by proline racemase: Bamb_3769.
- alpha-D-Ribose 1-phosphate <=> D-Ribose 5-phosphate (R01057, EC 5.4.2.2). Catalysed by phosphomannomutase / phosphoglucomutase: Bamb_0772.
- UMP <=> UTP. UTP + H2O <=> UMP + Diphosphate (R00662, EC 3.6.1.-). Catalysed by nucleoside triphosphate pyrophosphatase: Bamb_2338.
- UMP <=> Uridine. UMP + H2O <=> Uridine + Orthophosphate (R00963, EC 3.1.3.5). Catalysed by 5'/3'-nucleotidase: Bamb_1761, Bamb_5133.
- UMP <=> Uracil. UMP + Diphosphate <=> Uracil + 5-Phospho-alpha-D-ribose 1-diphosphate (R00966, EC 2.4.2.9). Catalysed by uracil phosphoribosyltransferase: Bamb_2331; pyrimidine operon attenuation protein / uracil phosphoribosyltransferase: Bamb_0739.
- Riboflavin <=> FMN. FMN + H2O <=> Riboflavin + Orthophosphate (R00548, EC 3.1.3.102). Catalysed by FMN hydrolase / 5-amino-6-(5-phospho-D-ribitylamino)uracil phosphatase: Bamb_5301.
- Thiamin diphosphate <=> Thiamin monophosphate. Thiamin diphosphate + H2O <=> Thiamin monophosphate + Orthophosphate (R00615, EC 3.6.1.-). Catalysed by ribosome biogenesis GTPase / thiamine phosphate phosphatase: Bamb_0952.
- Thiamin diphosphate <=> Thiamin triphosphate. Thiamin diphosphate + ADP <=> Thiamin triphosphate + AMP (R11319, EC 2.7.4.3). Catalysed by adenylate kinase: Bamb_2596.
- 1-Phosphatidyl-D-myo-inositol <=> Inositol 1-phosphate. 1-Phosphatidyl-D-myo-inositol + H2O <=> Inositol 1-phosphate + 1,2-Diacyl-sn-glycerol (R03332, EC 3.1.4.3, 4.6.1.13). Catalysed by phospholipase C: Bamb_1045, Bamb_3003, Bamb_3198, Bamb_3755, Bamb_4858, Bamb_5381; 1-phosphatidylinositol phosphodiesterase: Bamb_4154.
- Inositol 1-phosphate <=> myo-Inositol. Inositol 1-phosphate + H2O <=> myo-Inositol + Orthophosphate (R01185, EC 3.1.3.25). Catalysed by myo-inositol-1(or 4)-monophosphatase: Bamb_2120.
- myo-Inositol <=> 2,4,6/3,5-Pentahydroxycyclohexanone. myo-Inositol + NAD+ <=> 2,4,6/3,5-Pentahydroxycyclohexanone + NADH + H+ (R01183, EC 1.1.1.18). Catalysed by myo-inositol 2-dehydrogenase / D-chiro-inositol 1-dehydrogenase: Bamb_1308, Bamb_2740, Bamb_3338.
- 2,4,6/3,5-Pentahydroxycyclohexanone <=> 3D-3,5/4-Trihydroxycyclohexane-1,2-dione. 2,4,6/3,5-Pentahydroxycyclohexanone <=> 3D-3,5/4-Trihydroxycyclohexane-1,2-dione + H2O (R02782, EC 4.2.1.44). Catalysed by inosose dehydratase: Bamb_1301, Bamb_1309.
- 3D-3,5/4-Trihydroxycyclohexane-1,2-dione <=> 5-Deoxy-D-glucuronate. 3D-3,5/4-Trihydroxycyclohexane-1,2-dione + H2O <=> 5-Deoxy-D-glucuronate (R08603, EC 3.7.1.22). Catalysed by 3D-(3,5/4)-trihydroxycyclohexane-1,2-dione acylhydrolase (decyclizing): Bamb_1302.
- 5-Deoxy-D-glucuronate <=> 2-Deoxy-5-keto-D-gluconic acid (R08503, EC 5.3.1.30). Catalysed by 5-deoxy-glucuronate isomerase: Bamb_1300.
- Menaquinone <=> Menaquinol. Menaquinone + H+ + NADH <=> Menaquinol + NAD+ (R02964, EC 1.6.5.2). Catalysed by NAD(P)H dehydrogenase (quinone): Bamb_5496; NAD(P)H dehydrogenase (quinone): Bamb_0234, Bamb_1336, Bamb_4063, Bamb_6077.
- 4-Hydroxybenzoate <=> 4-Hydroxybenzaldehyde. 4-Hydroxybenzaldehyde + NAD+ + H2O <=> 4-Hydroxybenzoate + NADH + H+ (R01293, EC 1.2.1.28). Catalysed by benzaldehyde dehydrogenase (NAD): Bamb_2630, Bamb_5579.
- 4-Hydroxybenzoate <=> 3,4-Dihydroxybenzoate. 4-Hydroxybenzoate + Oxygen + NADPH + H+ <=> 3,4-Dihydroxybenzoate + NADP+ + H2O (R01298, EC 1.14.13.2). Catalysed by p-hydroxybenzoate 3-monooxygenase: Bamb_5016.
- 2-Polyprenyl-6-methoxyphenol <=> 2-Polyprenyl-6-methoxy-1,4-benzoquinone. 2-Polyprenyl-6-methoxyphenol + Oxygen <=> 2-Polyprenyl-6-methoxy-1,4-benzoquinone + H2O (R08773, EC 1.14.13.-). Catalysed by 2-octaprenyl-6-methoxyphenol hydroxylase: Bamb_0587.
- 2-Polyprenyl-6-methoxy-1,4-benzoquinone <=> 2-Polyprenyl-3-methyl-6-methoxy-1,4-benzoquinone. 2-Polyprenyl-6-methoxy-1,4-benzoquinone + S-Adenosyl-L-methionine <=> 2-Polyprenyl-3-methyl-6-methoxy-1,4-benzoquinone + S-Adenosyl-L-homocysteine (R08774). Catalysed by demethylmenaquinone methyltransferase / 2-methoxy-6-polyprenyl-1,4-benzoquinol methylase: Bamb_2783.
- 2-Polyprenyl-3-methyl-6-methoxy-1,4-benzoquinone <=> 2-Polyprenyl-3-methyl-5-hydroxy-6-methoxy-1,4-benzoquinone. 2-Polyprenyl-3-methyl-6-methoxy-1,4-benzoquinone + Reduced acceptor + Oxygen <=> 2-Polyprenyl-3-methyl-5-hydroxy-6-methoxy-1,4-benzoquinone + Acceptor + H2O (R08775, EC 1.14.13.-). Catalysed by 3-demethoxyubiquinol 3-hydroxylase: Bamb_0453.
- Links Ubiquinol and Ubiquinone. 2 Ubiquinol + Oxygen + 4 H+ <=> 2 Ubiquinone + 2 H2O + 4 H+ (R11325, EC 7.1.1.7). Catalysed by cytochrome bd ubiquinol oxidase subunit I: Bamb_2877, Bamb_4818, Bamb_5685; cytochrome bd ubiquinol oxidase subunit II: Bamb_2878, Bamb_4819, Bamb_5684.
- Links Ubiquinol and Ubiquinone. 2 Ubiquinol + Oxygen + 8 H+ <=> 2 Ubiquinone + 2 H2O + 8 H+ (R11335, EC 7.1.1.3). Catalysed by cytochrome o ubiquinol oxidase subunit II: Bamb_2107; cytochrome o ubiquinol oxidase subunit I: Bamb_2106.
- meso-2,6-Diaminoheptanedioate <=> UDP-N-acetylmuramoyl-L-alanyl-gamma-D-glutamyl-meso-2,6-diaminopimelate. ATP + UDP-N-acetylmuramoyl-L-alanyl-D-glutamate + meso-2,6-Diaminoheptanedioate <=> ADP + Orthophosphate + UDP-N-acetylmuramoyl-L-alanyl-gamma-D-glutamyl-meso-2,6-diaminopimelate (R02788, EC 6.3.2.13). Catalysed by UDP-N-acetylmuramoyl-L-alanyl-D-glutamate--2,6-diaminopimelate ligase: Bamb_0458.
- UDP-N-acetylmuramoyl-L-alanyl-gamma-D-glutamyl-meso-2,6-diaminopimelate <=> UDP-N-acetylmuramoyl-L-alanyl-D-glutamyl-6-carboxy-L-lysyl-D-alanyl-D-alanine. ATP + UDP-N-acetylmuramoyl-L-alanyl-gamma-D-glutamyl-meso-2,6-diaminopimelate + D-Alanyl-D-alanine <=> ADP + Orthophosphate + UDP-N-acetylmuramoyl-L-alanyl-D-glutamyl-6-carboxy-L-lysyl-D-alanyl-D-alanine (R04617, EC 6.3.2.10). Catalysed by UDP-N-acetylmuramoyl-tripeptide--D-alanyl-D-alanine ligase: Bamb_0459.
- UDP-N-acetylmuramoyl-L-alanyl-D-glutamyl-6-carboxy-L-lysyl-D-alanyl-D-alanine <=> Undecaprenyl-diphospho-N-acetylmuramoyl-L-alanyl-D-glutamyl-meso-2,6-diaminopimeloyl-D-alanyl-D-alanine. UDP-N-acetylmuramoyl-L-alanyl-D-glutamyl-6-carboxy-L-lysyl-D-alanyl-D-alanine + di-trans,poly-cis-Undecaprenyl phosphate <=> UMP + Undecaprenyl-diphospho-N-acetylmuramoyl-L-alanyl-D-glutamyl-meso-2,6-diaminopimeloyl-D-alanyl-D-alanine (R05630, EC 2.7.8.13). Catalysed by phospho-N-acetylmuramoyl-pentapeptide-transferase: Bamb_0460.
- Undecaprenyl-diphospho-N-acetylmuramoyl-L-alanyl-D-glutamyl-meso-2,6-diaminopimeloyl-D-alanyl-D-alanine <=> Undecaprenyl-diphospho-N-acetylmuramoyl-(N-acetylglucosamine)-L-alanyl-D-glutamyl-meso-2,6-diaminopimeloyl-D-alanyl-D-alanine. Undecaprenyl-diphospho-N-acetylmuramoyl-L-alanyl-D-glutamyl-meso-2,6-diaminopimeloyl-D-alanyl-D-alanine + UDP-N-acetyl-alpha-D-glucosamine <=> Undecaprenyl-diphospho-N-acetylmuramoyl-(N-acetylglucosamine)-L-alanyl-D-glutamyl-meso-2,6-diaminopimeloyl-D-alanyl-D-alanine + UDP (R05032, EC 2.4.1.227). Catalysed by UDP-N-acetylglucosamine--N-acetylmuramyl-(pentapeptide) pyrophosphoryl-undecaprenol N-acetylglucosamine transferase: Bamb_0463.
- Sucrose <=> D-Glucose + D-Fructose. Sucrose + H2O <=> D-Fructose + D-Glucose (R00801, EC 3.2.1.20). Catalysed by alpha-glucosidase: Bamb_3565.
- D-Glucose <=> Sucrose. D-Glucose + Levan <=> Sucrose + Levan (R05140, EC 2.4.1.10). Catalysed by levansucrase: Bamb_3698, Bamb_6116.
- alpha,alpha-Trehalose <=> D-Glucose. alpha,alpha-Trehalose + H2O <=> 2 D-Glucose (R00010, EC 3.2.1.28). Catalysed by alpha,alpha-trehalase: Bamb_4237.
- UDP-glucose <=> alpha,alpha'-Trehalose 6-phosphate. UDP-glucose + alpha-D-Glucose 6-phosphate <=> UDP + alpha,alpha'-Trehalose 6-phosphate (R02737, EC 2.4.1.15). Catalysed by trehalose 6-phosphate synthase: Bamb_1036, Bamb_2438, Bamb_3873.
- alpha,alpha'-Trehalose 6-phosphate <=> alpha,alpha-Trehalose. alpha,alpha'-Trehalose 6-phosphate + H2O <=> alpha,alpha-Trehalose + Orthophosphate (R02778, EC 3.1.3.12). Catalysed by trehalose 6-phosphate phosphatase: Bamb_1035.
- UDP-glucose <=> Cellulose. UDP-glucose + Cellulose <=> UDP + Cellulose (R02889, EC 2.4.1.12). Catalysed by cellulose synthase (UDP-forming): Bamb_1263.
- Cellobiose <=> D-Glucose. Cellobiose + H2O <=> 2 D-Glucose (R00306, EC 3.2.1.21). Catalysed by beta-glucosidase: Bamb_2459, Bamb_3266, Bamb_3617, Bamb_4300; beta-glucosidase: Bamb_2987.
- Cellodextrin <=> Cellobiose. Cellodextrin + (n-2) H2O <=> (n-2) D-Glucose + Cellobiose (R02887, EC 3.2.1.21). Catalysed by beta-glucosidase: Bamb_2459, Bamb_3266, Bamb_3617, Bamb_4300; beta-glucosidase: Bamb_2987.
- beta-D-Glucoside <=> D-Glucose. beta-D-Glucoside + H2O <=> D-Glucose + ROH (R03527, EC 3.2.1.21). Catalysed by beta-glucosidase: Bamb_2459, Bamb_3266, Bamb_3617, Bamb_4300; beta-glucosidase: Bamb_2987.
- D-Glucuronolactone <=> D-Glucarate. D-Glucuronolactone + NAD+ + 2 H2O <=> D-Glucarate + NADH + H+ (R02957, EC 1.2.1.3). Catalysed by aldehyde dehydrogenase (NAD+): Bamb_1682, Bamb_2463, Bamb_5214, Bamb_5845, Bamb_6096, Bamb_6363.
- D-Glucarate <=> 5-Dehydro-4-deoxy-D-glucarate. D-Glucarate <=> 5-Dehydro-4-deoxy-D-glucarate + H2O (R02752, EC 4.2.1.40). Catalysed by glucarate dehydratase: Bamb_0216, Bamb_1041.
- 5-Dehydro-4-deoxy-D-glucarate <=> 2,5-Dioxopentanoate. 5-Dehydro-4-deoxy-D-glucarate <=> 2,5-Dioxopentanoate + H2O + CO2 (R02279, EC 4.2.1.41). Catalysed by 5-dehydro-4-deoxyglucarate dehydratase: Bamb_4676.
- 5-Dehydro-4-deoxy-D-glucarate <=> 2-Hydroxy-3-oxopropanoate. 5-Dehydro-4-deoxy-D-glucarate <=> Pyruvate + 2-Hydroxy-3-oxopropanoate (R02754, EC 4.1.2.20). Catalysed by 2-dehydro-3-deoxyglucarate aldolase: Bamb_3171.
- D-Glucarate <=> 2-Dehydro-3-deoxy-D-glucarate. D-Glucarate <=> 2-Dehydro-3-deoxy-D-glucarate + H2O (R08056, EC 4.2.1.40). Catalysed by glucarate dehydratase: Bamb_0216, Bamb_1041.
- L-Gulonate <=> D-Fructuronate. L-Gulonate + NAD+ <=> D-Fructuronate + NADH + H+ (R10848, EC 1.1.1.380). Catalysed by L-gulonate 5-dehydrogenase: Bamb_4598.
- L-Lyxonate <=> 2-Dehydro-3-deoxy-L-arabinonate. L-Lyxonate <=> 2-Dehydro-3-deoxy-L-arabinonate + H2O (R12761, EC 4.2.1.176). Catalysed by L-lyxonate dehydratase: Bamb_5071.
- 2-Dehydro-3-deoxy-L-arabinonate <=> 2,5-Dioxopentanoate. 2-Dehydro-3-deoxy-L-arabinonate <=> 2,5-Dioxopentanoate + H2O (R02278, EC 4.2.1.43). Catalysed by 2-keto-3-deoxy-L-arabinonate dehydratase: Bamb_3398, Bamb_4923, Bamb_5070.
- L-Arabinose <=> L-Arabinono-1,4-lactone. L-Arabinose + NAD+ <=> L-Arabinono-1,4-lactone + NADH + H+ (R01757, EC 1.1.1.376). Catalysed by L-arabinose 1-dehydrogenase: Bamb_4922.
- L-Arabinono-1,4-lactone <=> L-Arabinonate. L-Arabinono-1,4-lactone + H2O <=> L-Arabinonate (R02526, EC 3.1.1.15). Catalysed by L-arabinonolactonase: Bamb_4918.
- L-Arabinonate <=> 2-Dehydro-3-deoxy-L-arabinonate. L-Arabinonate <=> 2-Dehydro-3-deoxy-L-arabinonate + H2O (R02522, EC 4.2.1.25). Catalysed by L-arabonate dehydrase: Bamb_4925.
- L-Arabinose <=> L-Arabinono-1,4-lactone. L-Arabinose + NADP+ <=> L-Arabinono-1,4-lactone + NADPH + H+ (R10787, EC 1.1.1.376). Catalysed by L-arabinose 1-dehydrogenase: Bamb_4922.
- O-Succinyl-L-homoserine <=> L-Homocysteine. O-Succinyl-L-homoserine + Hydrogen sulfide <=> L-Homocysteine + Succinate (R01288, EC 2.5.1.-). Catalysed by O-succinylhomoserine sulfhydrylase: Bamb_3356.
- Toluate <=> cis-1,2-Dihydroxy-4-methylcyclohexa-3,5-diene-1-carboxylate. Toluate + Oxygen + NADPH + H+ <=> cis-1,2-Dihydroxy-4-methylcyclohexa-3,5-diene-1-carboxylate + NADP+ (R05291, EC 1.14.12.-). Catalysed by benzoate/toluate 1,2-dioxygenase subunit alpha: Bamb_6584; benzoate/toluate 1,2-dioxygenase subunit beta: Bamb_6583; benzoate/toluate 1,2-dioxygenase reductase component: Bamb_6582.
- cis-1,2-Dihydroxy-4-methylcyclohexa-3,5-diene-1-carboxylate <=> 4-Methylcatechol. cis-1,2-Dihydroxy-4-methylcyclohexa-3,5-diene-1-carboxylate + NADP+ <=> 4-Methylcatechol + CO2 + NADPH + H+ (R05293, EC 1.3.1.67). Catalysed by dihydroxycyclohexadiene carboxylate dehydrogenase: Bamb_6581.
- Indole-3-acetaldehyde <=> Indole-3-acetate. Indole-3-acetaldehyde + NAD+ + H2O <=> Indole-3-acetate + NADH + H+ (R02678, EC 1.2.1.3). Catalysed by aldehyde dehydrogenase (NAD+): Bamb_1682, Bamb_2463, Bamb_5214, Bamb_5845, Bamb_6096, Bamb_6363.
- (Indol-3-yl)acetamide <=> Indole-3-acetate. (Indol-3-yl)acetamide + H2O <=> Indole-3-acetate + Ammonia (R03096, EC 3.5.1.4). Catalysed by amidase: Bamb_0189, Bamb_2709, Bamb_4083, Bamb_5269, Bamb_5348, Bamb_6072, Bamb_6315, Bamb_6405, Bamb_6547.
- (Indol-3-yl)acetamide <=> 3-Indoleacetonitrile. (Indol-3-yl)acetamide <=> 3-Indoleacetonitrile + H2O (R04020, EC 4.2.1.84). Catalysed by nitrile hydratase subunit alpha: Bamb_6544; nitrile hydratase subunit beta: Bamb_6543.
- 3-Indoleacetonitrile <=> Indole-3-acetate. 3-Indoleacetonitrile + 2 H2O <=> Indole-3-acetate + Ammonia (R03093, EC 3.5.5.1). Catalysed by nitrilase: Bamb_0595.
- Phenylacetyl-CoA <=> Phenylacetic acid. Phenylacetyl-CoA + H2O <=> Phenylacetic acid + CoA (R09840, EC 3.1.2.-). Catalysed by acyl-CoA thioesterase: Bamb_0445.
- 3-Oxoadipyl-CoA <=> 3-Oxoadipate. Succinyl-CoA + 3-Oxoadipate <=> Succinate + 3-Oxoadipyl-CoA (R02990, EC 2.8.3.6). Catalysed by 3-oxoadipate CoA-transferase, alpha subunit: Bamb_5017; 3-oxoadipate CoA-transferase, beta subunit: Bamb_5018.
- 3-Oxoadipate <=> 2-Maleylacetate. 3-Oxoadipate + NAD+ <=> 2-Maleylacetate + NADH + H+ (R02988, EC 1.3.1.32). Catalysed by maleylacetate reductase: Bamb_3335, Bamb_5215.
- 3-Oxoadipate <=> 2-Maleylacetate. 3-Oxoadipate + NADP+ <=> 2-Maleylacetate + NADPH + H+ (R02989, EC 1.3.1.32). Catalysed by maleylacetate reductase: Bamb_3335, Bamb_5215.
- 3,4-Dihydroxyphenylacetaldehyde <=> 3,4-Dihydroxyphenylacetate. 3,4-Dihydroxyphenylacetaldehyde + NAD+ + H2O <=> 3,4-Dihydroxyphenylacetate + NADH + H+ (R03300, EC 1.2.1.39). Catalysed by phenylacetaldehyde dehydrogenase: Bamb_4164, Bamb_4998.
- L-Formylkynurenine <=> Formylanthranilate. L-Formylkynurenine + H2O <=> Formylanthranilate + L-Alanine (R03936, EC 3.7.1.3). Catalysed by kynureninase: Bamb_2626.
- Formylanthranilate <=> Anthranilate. Formylanthranilate + H2O <=> Formate + Anthranilate (R00988, EC 3.5.1.9). Catalysed by arylformamidase: Bamb_1602; arylformamidase: Bamb_2625.
- Anthranilate <=> L-Kynurenine. L-Kynurenine + H2O <=> Anthranilate + L-Alanine (R00987, EC 3.7.1.3). Catalysed by kynureninase: Bamb_2626.
- 3-Hydroxyanthranilate <=> Cinnavalininate. 2 3-Hydroxyanthranilate + 4 Oxygen <=> Cinnavalininate + 2 Superoxide + 2 Hydrogen peroxide + 2 H+ (R02670, EC 1.11.1.21, 1.11.1.6). Catalysed by catalase: Bamb_0007, Bamb_5612; catalase-peroxidase: Bamb_0616, Bamb_5842.
- Nicotinate D-ribonucleotide <=> Nicotinate. Nicotinate D-ribonucleotide + Diphosphate + ADP + Orthophosphate <=> Nicotinate + 5-Phospho-alpha-D-ribose 1-diphosphate + ATP + H2O + H+ (R01724, EC 6.3.4.21). Catalysed by nicotinate phosphoribosyltransferase: Bamb_0976.
- Nicotinate <=> Nicotinamide. Nicotinamide + H2O <=> Nicotinate + Ammonia (R01268, EC 3.5.1.19). Catalysed by nicotinamidase/pyrazinamidase: Bamb_1893.
- Nicotinate D-ribonucleotide <=> Nicotinate D-ribonucleoside. Nicotinate D-ribonucleotide + H2O <=> Nicotinate D-ribonucleoside + Orthophosphate (R03346, EC 3.1.3.5). Catalysed by 5'/3'-nucleotidase: Bamb_1761, Bamb_5133.
- NAD+ <=> NADP+. ATP + NAD+ <=> ADP + NADP+ (R00104, EC 2.7.1.23). Catalysed by NAD+ kinase: Bamb_0638.
- NAD+ <=> NADP+. NADPH + NAD+ + H+ <=> NADP+ + NADH + H+ (R13176, EC 7.1.1.1). Catalysed by proton-translocating NAD(P)+ transhydrogenase subunit alpha: Bamb_5778; proton-translocating NAD(P)+ transhydrogenase subunit beta: Bamb_5779.
- dGDP <=> dGTP. dGTP + Pyruvate <=> dGDP + Phosphoenolpyruvate (R01858, EC 2.7.1.40). Catalysed by pyruvate kinase: Bamb_2674.
- dGDP <=> dGMP. ATP + dGMP <=> ADP + dGDP (R02090, EC 2.7.4.8). Catalysed by guanylate kinase: Bamb_0859.
- dCDP <=> dCMP. ATP + dCMP <=> ADP + dCDP (R01665, EC 2.7.4.25). Catalysed by CMP/dCMP kinase: Bamb_0922.
- Links Enzyme N6-(lipoyl)lysine + 4-Methyl-2-oxopentanoate and [Dihydrolipoyllysine-residue (2-methylpropanoyl)transferase] S-(3-methylbutanoyl)dihydrolipoyllysine. 4-Methyl-2-oxopentanoate + Enzyme N6-(lipoyl)lysine <=> [Dihydrolipoyllysine-residue (2-methylpropanoyl)transferase] S-(3-methylbutanoyl)dihydrolipoyllysine + CO2 (R01702, EC 1.2.4.4). Catalysed by 2-oxoisovalerate dehydrogenase E1 component subunit alpha: Bamb_1123; 2-oxoisovalerate dehydrogenase E1 component subunit beta: Bamb_1124.
- L-Alanine <=> Pyruvate. L-Alanine + NAD+ + H2O <=> Pyruvate + Ammonia + NADH + H+ (R00396, EC 1.4.1.1). Catalysed by alanine dehydrogenase: Bamb_3643.
- L-Alanine <=> D-Alanine (R00401, EC 5.1.1.1). Catalysed by alanine racemase: Bamb_2071, Bamb_3490, Bamb_6514.
- (1R,6S)-1,6-Dihydroxycyclohexa-2,4-diene-1-carboxylate <=> Benzoate. Benzoate + NADPH + H+ + Oxygen <=> (1R,6S)-1,6-Dihydroxycyclohexa-2,4-diene-1-carboxylate + NADP+ (R05622, EC 1.14.12.10). Catalysed by benzoate/toluate 1,2-dioxygenase subunit alpha: Bamb_6584; benzoate/toluate 1,2-dioxygenase subunit beta: Bamb_6583; benzoate/toluate 1,2-dioxygenase reductase component: Bamb_6582.
- Formate <=> CO2. Formate + NAD+ <=> H+ + CO2 + NADH (R00519, EC 1.17.1.9). Catalysed by formate dehydrogenase major subunit: Bamb_0895, Bamb_3376, Bamb_3377; formate dehydrogenase iron-sulfur subunit: Bamb_0896, Bamb_3378; formate dehydrogenase subunit delta: Bamb_0894; formate dehydrogenase subunit gamma: Bamb_0897, Bamb_3379.
- Formate <=> Oxalate. Oxalate <=> Formate + CO2 (R00522, EC 4.1.1.2). Catalysed by oxalate decarboxylase: Bamb_4014.
- 4-Guanidinobutanamide <=> 4-Guanidinobutanoate. 4-Guanidinobutanamide + H2O <=> 4-Guanidinobutanoate + Ammonia (R03180, EC 3.5.1.4). Catalysed by amidase: Bamb_0189, Bamb_2709, Bamb_4083, Bamb_5269, Bamb_5348, Bamb_6072, Bamb_6315, Bamb_6405, Bamb_6547.
- 4-Guanidinobutanoate <=> 4-Aminobutanoate. 4-Guanidinobutanoate + H2O <=> 4-Aminobutanoate + Urea (R01990, EC 3.5.3.7). Catalysed by guanidinobutyrase: Bamb_4644.
- L-Arginine <=> D-Arginine (R00567, EC 5.1.1.10). Catalysed by amino-acid racemase: Bamb_2180.
- D-Arginine <=> 5-Guanidino-2-oxopentanoate. D-Arginine + 2-Oxo acid <=> 5-Guanidino-2-oxopentanoate + D-Amino acid (R02924, EC 2.6.1.21). Catalysed by D-alanine transaminase: Bamb_2942.
- Indole <=> L-Tryptophan. L-Serine + Indole <=> L-Tryptophan + H2O (R00674, EC 4.2.1.20). Catalysed by tryptophan synthase alpha chain: Bamb_3350; tryptophan synthase beta chain: Bamb_3348.
- 3-Dehydroshikimate <=> Shikimate. Shikimate + PQQ <=> 3-Dehydroshikimate + PQQH2 (R02415, EC 1.1.5.8). Catalysed by quinate dehydrogenase (quinone): Bamb_5932.
- 3-Dehydroshikimate <=> Shikimate. Shikimate + NAD+ <=> 3-Dehydroshikimate + NADH + H+ (R06847, EC 1.1.1.24). Catalysed by quinate/shikimate dehydrogenase (NAD+): Bamb_4664, Bamb_5913.
- Pyridoxal phosphate <=> Pyridoxamine phosphate. Pyridoxamine phosphate + H2O + Oxygen <=> Pyridoxal phosphate + Ammonia + Hydrogen peroxide (R00277, EC 1.4.3.5). Catalysed by pyridoxamine 5'-phosphate oxidase: Bamb_2616, Bamb_5263.
- Pyridoxamine phosphate <=> Pyridoxamine. ATP + Pyridoxamine <=> ADP + Pyridoxamine phosphate (R02493, EC 2.7.1.35). Catalysed by pyridoxine kinase: Bamb_1046.
- D-Glucono-1,5-lactone <=> D-Glucose. D-Glucose + Quinone <=> D-Glucono-1,5-lactone + Hydroquinone (R00305, EC 1.1.5.9). Catalysed by glucose dehydrogenase: Bamb_3978.
- D-Gluconic acid <=> 6-Phospho-D-gluconate. ATP + D-Gluconic acid <=> ADP + 6-Phospho-D-gluconate (R01737, EC 2.7.1.12). Catalysed by gluconokinase: Bamb_0558.
- O-Phospho-L-serine <=> L-Cysteine. O-Phospho-L-serine + Hydrogen sulfide <=> L-Cysteine + Orthophosphate (R07274, EC 2.5.1.47). Catalysed by cysteine synthase: Bamb_6440.
- 3-Hydroxy-9,10-secoandrosta-1,3,5(10)-triene-9,17-dione <=> 3,4-Dihydroxy-9,10-secoandrosta-1,3,5(10)-triene-9,17-dione. 3-Hydroxy-9,10-secoandrosta-1,3,5(10)-triene-9,17-dione + Reduced FMN + Oxygen <=> 3,4-Dihydroxy-9,10-secoandrosta-1,3,5(10)-triene-9,17-dione + FMN + H2O (R09819, EC 1.14.14.12). Catalysed by 3-hydroxy-9,10-secoandrosta-1,3,5(10)-triene-9,17-dione monooxygenase: Bamb_5026.
- Thymine <=> Thymidine. Thymidine + Orthophosphate <=> Thymine + 2-Deoxy-D-ribose 1-phosphate (R01570, EC 2.4.2.2). Catalysed by purine/pyrimidine-nucleoside phosphorylase: Bamb_3969.
- dTTP <=> dTMP. dTTP + H2O <=> dTMP + Diphosphate (R11323, EC 3.6.1.-). Catalysed by nucleoside triphosphate pyrophosphatase: Bamb_2338.
- Thymidine <=> dTMP. dTMP + H2O <=> Thymidine + Orthophosphate (R01569, EC 3.1.3.5). Catalysed by 5'/3'-nucleotidase: Bamb_1761, Bamb_5133.
- 7,8-Diaminononanoate <=> 8-Amino-7-(carboxyamino)nonanoate. 7,8-Diaminononanoate + CO2 <=> 8-Amino-7-(carboxyamino)nonanoate (R12933, EC 6.3.3.3). Catalysed by dethiobiotin synthetase: Bamb_2982.
- Pimeloyl-CoA <=> 6-Carboxyhex-2-enoyl-CoA. Pimeloyl-CoA + NAD+ <=> 6-Carboxyhex-2-enoyl-CoA + NADH + H+ (R05311, EC 1.3.1.62). Catalysed by pimeloyl-CoA dehydrogenase large subunit: Bamb_2270; pimeloyl-CoA dehydrogenase small subunit: Bamb_2269, Bamb_2932.
- 3-Hydroxypimeloyl-CoA <=> 3-Oxopimeloyl-CoA. 3-Hydroxypimeloyl-CoA + NAD+ <=> 3-Oxopimeloyl-CoA + NADH + H+ (R05305, EC 1.1.1.35). Catalysed by 3-hydroxyacyl-CoA dehydrogenase: Bamb_1894, Bamb_2772, Bamb_2934.
- 3-Oxopimeloyl-CoA <=> Glutaryl-CoA. 3-Oxopimeloyl-CoA + CoA <=> Glutaryl-CoA + Acetyl-CoA (R05586, EC 2.3.1.16). Catalysed by acetyl-CoA acyltransferase: Bamb_1892, Bamb_2771.
- Biotin <=> Biotinyl-5'-AMP. ATP + Biotin <=> Diphosphate + Biotinyl-5'-AMP (R01074, EC 6.3.4.15). Catalysed by BirA family transcriptional regulator, biotin operon repressor / biotin---[acetyl-CoA-carboxylase] ligase: Bamb_2953.
- Biotinyl-5'-AMP <=> Holo-[carboxylase]. Biotinyl-5'-AMP + Apo-[carboxylase] <=> AMP + Holo-[carboxylase] (R05145, EC 6.3.4.15). Catalysed by BirA family transcriptional regulator, biotin operon repressor / biotin---[acetyl-CoA-carboxylase] ligase: Bamb_2953.
- (S)-Allantoin <=> (R)(-)-Allantoin (R03925, EC 5.1.99.3). Catalysed by allantoin racemase: Bamb_1952.
- (S)-Ureidoglycine <=> (S)-Ureidoglycolate. (S)-Ureidoglycine + H2O <=> (S)-Ureidoglycolate + Ammonia (R05554, EC 3.5.3.26). Catalysed by (S)-ureidoglycine aminohydrolase: Bamb_4787.
- (S)-Ureidoglycolate <=> Urea. (S)-Ureidoglycolate <=> Glyoxylate + Urea (R00776, EC 4.3.2.3). Catalysed by ureidoglycolate lyase: Bamb_0543, Bamb_1948; ureidoglycolate lyase: Bamb_4846.
- Urea <=> HCO3-. Urea + 2 H2O <=> HCO3- + 2 Ammonia (R13420, EC 3.5.1.5). Catalysed by urease subunit alpha: Bamb_0779; urease subunit beta: Bamb_0780; urease subunit gamma: Bamb_0781.
- HCO3- <=> CO2. HCO3- + H+ <=> CO2 + H2O (R10092, EC 4.2.1.1). Catalysed by carbonic anhydrase: Bamb_2296, Bamb_2976, Bamb_5945; carbonic anhydrase: Bamb_2140.
- alpha-Maltose 1-phosphate <=> Amylose. alpha-Maltose 1-phosphate + Amylose(n) <=> Orthophosphate + Amylose(n+2) (R09994, EC 2.4.99.16). Catalysed by starch synthase (maltosyl-transferring): Bamb_5590.
- Starch <=> Dextrin. Starch <=> Dextrin + Maltose (R02112, EC 3.2.1.1). Catalysed by maltose alpha-D-glucosyltransferase / alpha-amylase: Bamb_5591.
- Maltodextrin <=> Maltose. Maltodextrin + H2O <=> Maltose (R11262, EC 3.2.1.1). Catalysed by maltose alpha-D-glucosyltransferase / alpha-amylase: Bamb_5591.
- Maltose <=> D-Glucose. Maltose + H2O <=> 2 D-Glucose (R00028, EC 3.2.1.20). Catalysed by alpha-glucosidase: Bamb_3565.
- Maltose <=> alpha,alpha-Trehalose (R01557, EC 5.4.99.16). Catalysed by maltose alpha-D-glucosyltransferase / alpha-amylase: Bamb_5591.
- Maltose <=> D-Glucose. Amylose + n D-Glucose <=> n Maltose (R05196, EC 2.4.1.25). Catalysed by 4-alpha-glucanotransferase: Bamb_5595.
- 7,8-Dihydrobiopterin <=> Biopterin. 7,8-Dihydrobiopterin + NADP+ <=> Biopterin + NADPH + H+ (R12644, EC 1.5.1.33). Catalysed by pteridine reductase: Bamb_5013.
- Tetrahydrobiopterin <=> Biopterin. Tetrahydrobiopterin + 2 NADP+ <=> Biopterin + 2 NADPH + 2 H+ (R01812, EC 1.5.1.33). Catalysed by pteridine reductase: Bamb_5013.
- Tetrahydrobiopterin <=> 4a-Hydroxytetrahydrobiopterin. L-Phenylalanine + Tetrahydrobiopterin + Oxygen <=> L-Tyrosine + 4a-Hydroxytetrahydrobiopterin (R07211, EC 1.14.16.1). Catalysed by phenylalanine-4-hydroxylase: Bamb_0069.
- 4a-Hydroxytetrahydrobiopterin <=> Dihydrobiopterin. 4a-Hydroxytetrahydrobiopterin <=> Dihydrobiopterin + H2O (R04734, EC 4.2.1.96). Catalysed by 4a-hydroxytetrahydrobiopterin dehydratase: Bamb_0068.
- Tetrahydrobiopterin <=> 7,8-Dihydrobiopterin. Tetrahydrobiopterin + NADP+ <=> 7,8-Dihydrobiopterin + NADPH + H+ (R11765, EC 1.5.1.3, 1.5.1.33). Catalysed by dihydrofolate reductase: Bamb_0958; pteridine reductase: Bamb_5013.
- L-Ornithine <=> L-Proline. L-Ornithine <=> L-Proline + Ammonia (R00671, EC 4.3.1.12). Catalysed by ornithine cyclodeaminase: Bamb_5311.
- O-Acetyl-L-serine <=> S-Sulfo-L-cysteine. O-Acetyl-L-serine + Thiosulfate <=> S-Sulfo-L-cysteine + Acetate (R03132, EC 2.5.1.144). Catalysed by S-sulfo-L-cysteine synthase (O-acetyl-L-serine-dependent): Bamb_0931.
- Naringenin <=> Naringenin 7-O-beta-D-glucoside. Naringenin 7-O-beta-D-glucoside + H2O <=> Naringenin + beta-D-Glucose (R13081, EC 3.2.1.21). Catalysed by beta-glucosidase: Bamb_2459, Bamb_3266, Bamb_3617, Bamb_4300; beta-glucosidase: Bamb_2987.
- (S)-4-Hydroxymandelonitrile <=> Dhurrin. Dhurrin + H2O <=> (S)-4-Hydroxymandelonitrile + beta-D-Glucose (R10035, EC 3.2.1.21). Catalysed by beta-glucosidase: Bamb_2459, Bamb_3266, Bamb_3617, Bamb_4300; beta-glucosidase: Bamb_2987.
- Galactosylceramide <=> Sulfatide. Sulfatide + H2O <=> Galactosylceramide + Sulfate (R04856, EC 3.1.6.1). Catalysed by arylsulfatase: Bamb_5276.
- Reduced FMN <=> FMN. Reduced FMN + NADP+ <=> FMN + NADPH + H+ (R05706, EC 1.5.1.38). Catalysed by FMN reductase: Bamb_4572, Bamb_6034.
- Reduced FMN <=> Dimethylbenzimidazole. Reduced FMN + Oxygen <=> Dimethylbenzimidazole + D-Erythrose 4-phosphate + H2O (R09083, EC 1.13.11.79). Catalysed by 5,6-dimethylbenzimidazole synthase: Bamb_0704.
- Reduced FMN <=> Prenylated FMNH2. Dimethylallyl phosphate + Reduced FMN <=> Prenylated FMNH2 + Orthophosphate (R11225, EC 2.5.1.129). Catalysed by flavin prenyltransferase: Bamb_0411.
